One subsystem of Lactobacillus plantarum strain Nizo2891 (Tjmoutinho/Lactobacillus), a genome-scale metabolic model of Lactiplantibacillus plantarum: 11 reactions and 8 genes.
The model file names no subsystems; reactions are grouped by the subsystem or pathway that their identifiers have in BiGG, VMH, KEGG or MetaCyc, so a group may be only a fragment of its pathway.

- ATP + PAN <-> ADP + H+ + 4-phosphopantothenate in the cytosol. ATP:pantothenate 4'-phosphotransferase (EC 2.7.1.33), encoded by 1590_._220_._peg_._486 or 1590_._220_._peg_._486.
- CTP + L-Cysteine + 4-phosphopantothenate -> PPi + CMP + 2 H+ + (R)-4'-Phosphopantothenoyl-L-cysteine in the cytosol. (R)-4'-Phosphopantothenate:L-cysteine ligase (EC 6.3.2.5), encoded by 1590_._220_._peg_._321.
- ATP + N-Pantothenoylcysteine <-> ADP + H+ + (R)-4'-Phosphopantothenoyl-L-cysteine in the cytosol. ATP:pantothenate 4'-phosphotransferase (EC 2.7.1.33), encoded by 1590_._220_._peg_._486.
- H+ + (R)-4'-Phosphopantothenoyl-L-cysteine -> CO2 + Phosphopantetheine in the cytosol. N-[(R)-4'-Phosphopantothenoyl]-L-cysteine carboxy-lyase (EC 4.1.1.36), encoded by 1590_._220_._peg_._321 and 1590_._220_._peg_._321.
- ATP + Phosphopantetheine <-> PPi + Dephospho-CoA in the cytosol. ATP:pantetheine-4'-phosphate adenylyltransferase (EC 2.7.7.3), encoded by 1590_._220_._peg_._2736.
- ATP + Dephospho-CoA -> ADP + CoA + H+ in the cytosol. ATP:dephospho-CoA 3'-phosphotransferase (EC 2.7.1.24), encoded by 1590_._220_._peg_._412.
- ATP + Pantetheine <-> ADP + H+ + Phosphopantetheine in the cytosol. ATP:pantothenate 4'-phosphotransferase (EC 2.7.1.33, 2.7.1.34), encoded by 1590_._220_._peg_._486.
- ATP + L-Cysteine + 4-phosphopantothenate -> PPi + AMP + 2 H+ + (R)-4'-Phosphopantothenoyl-L-cysteine in the cytosol. (R)-4'-Phosphopantothenate:L-cysteine ligase (EC 6.3.2.5, 6.3.2.51), encoded by 1590_._220_._peg_._321.
- NADP + Pantoate <-> NADPH + H+ + 2-Dehydropantoate in the cytosol. (R)-Pantoate:NADP+ 2-oxidoreductase (EC 1.1.1.169), encoded by (1590_._220_._peg_._1301 or 1590_._220_._peg_._1512 or 1590_._220_._peg_._2134) or (1590_._220_._peg_._1301 or 1590_._220_._peg_._1512 or 1590_._220_._peg_._2134).
- H2O + 3-Methyl-2-oxobutanoate + 5-10-Methylenetetrahydrofolate <-> Tetrahydrofolate + 2-Dehydropantoate in the cytosol. 5,10-Methylenetetrahydrofolate:3-methyl-2-oxobutanoate hydroxymethyltransferase (EC 2.1.2.11), encoded by 1590_._220_._peg_._1361.
- CoA + apo-ACP -> Adenosine 3-5-bisphosphate + ACP in the cytosol. CoA:apo-[acyl-carrier-protein] pantetheinephosphotransferase (EC 2.7.8.-, 2.7.8.7), no gene assigned.

Subsystem: Pantothenate and CoA biosynthesis